One subsystem of Path2Models BMID000000140565, a genome-scale metabolic model of Yersinia enterocolitica subsp. palearctica serotype O:9 / biotype 3 (strain 105.5R(r)): 25 reactions and 27 genes.
The model assigns no subsystems; reactions are grouped by the KEGG pathway of their KEGG reaction, so a group may be only a fragment of its pathway. Arrows are two-way because the pipeline did not curate directions.

- H(+) + phosphate + L-selenocysteinyl-tRNA(Sec) ⇌ selenophosphate + L-seryl-tRNA(Sec) in the intracellular. selenophosphate:L-seryl-tRNASec selenium transferase (EC 2.9.1.1), encoded by YE105_C3489 or YE105_C3858.
- H(+) + ATP + L-serine + tRNA(Sec) ⇌ diphosphate(3-) + AMP + L-seryl-tRNA(Sec) in the intracellular. L-serine:tRNASec ligase (AMP-forming) (EC 6.1.1.11), encoded by YE105_C2595.
- ATP + L-glutamate + tRNA(Glu) ⇌ diphosphate(3-) + AMP + L-glutamyl-tRNA(Glu) in the intracellular. L-glutamate:tRNA(Glu) ligase (AMP-forming) (EC 6.1.1.17, 6.1.1.24), encoded by YE105_C2895.
- H2O + ATP + L-glutamine zwitterion + L-glutamyl-tRNA(Glu) ⇌ 2 H(+) + ADP + L-glutamate + Gln-tRNA(Gln) + phosphate in the intracellular. Glu-tRNA(Gln):L-glutamine amido-ligase(ADP-forming) (EC 6.3.5.7), encoded by YE105_C1019.
- H(+) + diphosphate(3-) + AMP + Gln-tRNA(Gln) ⇌ ATP + L-glutamine zwitterion + tRNA(Gln) in the intracellular. L-Glutamine:tRNA(Gln) ligase (AMP-forming) (EC 6.1.1.18), encoded by YE105_C1260.
- H2O + ATP + L-glutamine zwitterion + L-aspartyl-tRNA(Asn) ⇌ 2 H(+) + ADP + L-glutamate + Asn-tRNA(Asn) + phosphate in the intracellular. Asp-tRNA(Asn):L-glutamine amido-ligase (ADP-forming) (EC 6.3.5.6), encoded by YE105_C1019.
- H(+) + diphosphate(3-) + AMP + Asn-tRNA(Asn) ⇌ L-asparagine zwitterion + ATP + tRNA(Asn) in the intracellular. L-Asparagine:tRNA(Asn) ligase (AMP-forming) (EC 6.1.1.22), encoded by YE105_C2562.
- H(+) + diphosphate(3-) + AMP + L-isoleucyl-tRNA(Ile) ⇌ L-isoleucine zwitterion + ATP + tRNA(Ile) in the intracellular. L-Isoleucine:tRNA(Ile) ligase (AMP-forming) (EC 6.1.1.5), encoded by YE105_C0621.
- H(+) + diphosphate(3-) + AMP + L-histidyl-tRNA(His) ⇌ L-histidine zwitterion + ATP + tRNA(His) in the intracellular. L-Histidine:tRNA(His) ligase (AMP-forming) (EC 6.1.1.21), encoded by YE105_C3015.
- H(+) + diphosphate(3-) + AMP + L-phenylalanyl-tRNA(Phe) ⇌ ATP + tRNA(Phe) + L-phenylalanine in the intracellular. L-Phenylalanine:tRNA(Ala) ligase (AMP-forming) (EC 6.1.1.20), encoded by YE105_C1993 or YE105_C1994.
- 2 H(+) + diphosphate(3-) + AMP + Arg-tRNA(Arg) ⇌ ATP + L-argininium(1+) + tRNA(Arg) in the intracellular. L-Arginine:tRNA(Arg) ligase (AMP-forming) (EC 6.1.1.19), encoded by YE105_C2325.
- H(+) + ATP + L-cysteine zwitterion + tRNA(Cys) ⇌ diphosphate(3-) + AMP + L-cysteinyl-tRNA(Cys) in the intracellular. L-Cysteine:tRNA(Cys) ligase (AMP-forming) (EC 6.1.1.16), encoded by YE105_C1203.
- H(+) + diphosphate(3-) + AMP + glycyl-tRNA(Gly) ⇌ glycine + ATP + tRNA(Gly) in the intracellular. glycine:tRNA(Gly) ligase (AMP-forming) (EC 6.1.1.14), encoded by YE105_C3878 or YE105_C3879.
- ATP + L-aspartate(1-) + tRNA(Asp) ⇌ diphosphate(3-) + AMP + L-aspartyl-tRNA(Asn) in the intracellular. L-Aspartate:tRNA(Asp) ligase (AMP-forming) (EC 6.1.1.12, 6.1.1.23), encoded by YE105_C1892.
- H(+) + diphosphate(3-) + AMP + L-seryl-tRNA(Ser) ⇌ ATP + L-serine + tRNA(Ser) in the intracellular. L-Serine:tRNA(Ser) ligase (AMP-forming) (EC 6.1.1.11), encoded by YE105_C2595.
- H(+) + diphosphate(3-) + AMP + Met-tRNA(Met) ⇌ ATP + L-methionine zwitterion + tRNA(Met) in the intracellular. L-Methionine:tRNAMet ligase (AMP-forming) (EC 6.1.1.10), encoded by YE105_C1493.
- H(+) + diphosphate(3-) + AMP + L-valyl-tRNA(Val) ⇌ L-valine zwitterion + ATP + tRNA(Val) in the intracellular. L-Valine:tRNAVal ligase (AMP-forming) (EC 6.1.1.9), encoded by YE105_C0510.
- H(+) + diphosphate(3-) + AMP + Ala-tRNA(Ala) ⇌ ATP + L-alanine zwitterion + tRNA(Ala) in the intracellular. L-Alanine:tRNA(Ala) ligase (AMP-forming) (EC 6.1.1.7), encoded by YE105_C0680.
- H(+) + ATP + L-lysinium(1+) + MNXM95609 ⇌ diphosphate(3-) + AMP + L-lysyl-tRNA(Lys) in the intracellular. L-Lysine:tRNALys ligase (AMP-forming) (EC 6.1.1.6), encoded by YE105_C0387 or YE105_C0888.
- H(+) + diphosphate(3-) + AMP + Leu-tRNA(Leu) ⇌ L-leucine zwitterion + ATP + tRNA(Leu) in the intracellular. L-Leucine:tRNA(Leu) ligase (AMP-forming) (EC 6.1.1.4), encoded by YE105_C1241.
- H(+) + diphosphate(3-) + AMP + L-threonyl-tRNA(Thr) ⇌ L-threonine zwitterion + ATP + tRNA(Thr) in the intracellular. L-Threonine:tRNA(Thr) ligase (AMP-forming) (EC 6.1.1.3), encoded by YE105_C1989.
- H(+) + diphosphate(3-) + AMP + L-tryptophyl-tRNA(Trp) ⇌ ATP + tRNA(Trp) + L-tryptophan zwitterion in the intracellular. L-Tryptophan -tRNA(Trp) ligase (AMP-forming) (EC 6.1.1.2), encoded by YE105_C3684.
- H(+) + diphosphate(3-) + AMP + L-tyrosyl-tRNA(Tyr) ⇌ ATP + L-tyrosine zwitterion + tRNA(Tyr) in the intracellular. L-Tyrosine:tRNA(Tyr) ligase (AMP-forming) (EC 6.1.1.1), encoded by YE105_C2053.
- H(+) + diphosphate(3-) + AMP + L-prolyl-tRNA(Pro) ⇌ L-proline + ATP + tRNA(Pro) in the intracellular. L-proline:tRNA(Pro) ligase (AMP-forming) (EC 6.1.1.15), encoded by YE105_C0996.
- (6S)-5,6,7,8-tetrahydrofolate + N-formylmethionyl-tRNA(fMet) ⇌ 10-formyltetrahydrofolate(2-) + Met-tRNA(Met) in the intracellular. 10-Formyltetrahydrofolate:L-methionyl-tRNA N-formyltransferase (EC 2.1.2.9), encoded by YE105_C3608.

Genes: YE105_C3489, YE105_C3858, YE105_C3608, YE105_C2895, YE105_C0621, YE105_C2562, YE105_C3015, YE105_C1993, YE105_C1994, YE105_C2325, YE105_C1260, YE105_C1203, YE105_C3878, YE105_C3879, YE105_C1892, YE105_C2595, YE105_C1493, YE105_C0510, YE105_C0680, YE105_C0387, YE105_C0888, YE105_C1241, YE105_C1989, YE105_C3684, YE105_C2053, YE105_C0996, YE105_C1019

Subsystem: Aminoacyl-tRNA biosynthesis